Methanothermobacter_A_sp_ (MetabioinfomicsLab/Sanguineti_2025_code): seed.pwy33
Organism: an organism or community that the file does not name
3 reactions and 3 genes.

1. Acetoacetate:CoA ligase (AMP-forming), EC 6.2.1.16
   ATP + CoA + Acetoacetate => H+ + PPi + AMP + Acetoacetyl-CoA  (cytosol)
   Genes: mca_mca_bin_63425_contig_128959_365_2260
   KEGG R01357; MetaNetX MNXR95136

2. 3-Methylcrotonoyl-CoA:carbon-dioxide ligase (ADP-forming), EC 6.4.1.4
   ATP + H2CO3 + Dimethylacryloyl-CoA => H+ + ADP + Phosphate + 3-Methylglutaconyl-CoA  (cytosol)
   Genes: mca_mca_bin_63425_contig_136172_4919_3012
   KEGG R04138; MetaNetX MNXR101411

3. biotin-carboxyl-carrier-protein:carbon-dioxide ligase (ADP-forming), EC 6.3.4.14
   ATP + H2CO3 + Holo-[carboxylase] => H+ + ADP + Phosphate + Carboxybiotin-carboxyl-carrier protein  (cytosol)
   Genes: mca_mca_bin_63425_contig_136172_4919_3465
   KEGG R04385; MetaNetX MNXR96330

Genes: mca_mca_bin_63425_contig_128959_365_2260, mca_mca_bin_63425_contig_136172_4919_3012, mca_mca_bin_63425_contig_136172_4919_3465